One subsystem of GCA_000018045.1 (dienerlab/2026_strain_course), a genome-scale metabolic model of an organism or community that the file does not name: 4 reactions and 9 genes.

1. Ferulate:CoA ligase (AMP-forming), EC 6.2.1.34
   ATP + CoA + Ferulate -> PPi + H+ + AMP + Feruloyl-CoA  (cytosol)
   Genes: CP000822_1_983
   KEGG R02194; MetaNetX MNXR99582

2. trans-Cinnamate:CoA ligase (AMP-forming), EC 6.2.1.-, 6.2.1.12
   ATP + CoA + (E)-Cinnamate -> PPi + H+ + AMP + Cinnamoyl-CoA  (cytosol)
   Genes: CP000822_1_2785
   KEGG R02255; MetaNetX MNXR107411

3. vanillin:NAD oxidoreductase, EC 1.2.1.67
   H2O + NAD + Vanillin -> 2 H+ + NADH + Vanillate  (cytosol)
   Genes: CP000822_1_1206 or CP000822_1_1231 or CP000822_1_1289 or CP000822_1_2136 or CP000822_1_3338 or CP000822_1_3857 or CP000822_1_4186
   KEGG R05699; MetaNetX MNXR105208

4. Vanillin: NAD oxidoreductase (34dhbald), EC 1.2.1.67
   H2O + NAD + Protocatechualdehyde <-> H+ + NADH + Protocatechuate  (cytosol)
   Genes: CP000822_1_1206 or CP000822_1_1231 or CP000822_1_1289 or CP000822_1_2136 or CP000822_1_3338 or CP000822_1_3857 or CP000822_1_4186

Genes: CP000822_1_983, CP000822_1_2785, CP000822_1_1206, CP000822_1_1231, CP000822_1_1289, CP000822_1_2136, CP000822_1_3338, CP000822_1_3857, CP000822_1_4186

Subsystem: 4-coumarate degradation (anaerobic)